lipid IVA biosynthesis (P. gingivalis) in an organism or community that the file does not name
Subsystem of GCA_002959915.1 (dienerlab/2026_strain_course), a genome-scale metabolic model of an organism or community that the file does not name. It holds 3 reactions and 3 genes.

reaction | equation | compartment | EC | gene rule | PMID
rxn03146_c0: UDP-3-O-[(3R)-3-hydroxymyristoyl]-N-acetylglucosamine amidohydrolase | H2O + UDP-3-O-(beta-hydroxymyristoyl)-N-acetylglucosamine ⇌ Acetate + UDP-3-O-(beta-hydroxymyristoyl)-D-glucosamine | cytosol | 3.5.1.108 | PPDE01000011_1_67 | -
rxn03159_c0: UDP-2,3-bis(3-hydroxytetradecanoyl)glucosamine:2,3-bis-(3-hydroxytetradecanoyl)-alpha-D-glucosaminyl-1-phosphate 2,3-bis(3-hydroxytetradecanoyl)-glucosaminyltransferase | UDP-2,3-bis(3-hydroxytetradecanoyl)glucosamine + Lipid X ⇌ UDP + Lipid A disaccharide | cytosol | 2.4.1.182 | PPDE01000011_1_63 | -
rxn03181_c0: ATP:2,3,2',3'-tetrakis(3-hydroxytetradecanoyl)-D-glucosaminyl-beta-D-1,6-glucosaminyl-alpha-phosphate 4-O'-phosphotransferase | ATP + Lipid A disaccharide → H+ + ADP + Lipid IV(A) | cytosol | 2.7.1.130 | PPDE01000011_1_60 | -